Novobiocin biosynthesis in Cyanobium gracile (strain ATCC 27147 / PCC 6307)
Subsystem of Path2Models BMID000000142603, a genome-scale metabolic model of Cyanobium gracile (strain ATCC 27147 / PCC 6307). It holds 1 reaction and 2 genes.
The model assigns no subsystems; reactions are grouped by the KEGG pathway of their KEGG reaction, so a group may be only a fragment of its pathway. Arrows are two-way because the pipeline did not curate directions.

1. L-tyrosine:2-oxoglutarate aminotransferase (MNXR32524_i), EC 2.6.1.1, 2.6.1.5, 2.6.1.57, 2.6.1.9
   2-oxoglutarate + L-tyrosine zwitterion <=> 3-(4-hydroxyphenyl)pyruvate + L-glutamate  (intracellular)
   Genes: Cyagr_0685 or Cyagr_2830

Genes: Cyagr_0685, Cyagr_2830